AGORA2 Escherichia coli W26: Galactose metabolism
Organism: Escherichia coli W26
11 reactions and 11 genes.

- D-Galactonate => 2-Dehydro-3-deoxy-D-galactonate + H2O in the cytosol. galactonate dehydratase (EC 4.2.1.6), encoded by ECW26_RS17060.
- 2-Dehydro-3-deoxy-D-galactonate + ATP => 2-Dehydro-3-deoxy-D-galactonate 6-phosphate + ADP + H+ in the cytosol. 2-dehydro-3-deoxygalactonokinase (EC 2.7.1.58), encoded by ECW26_RS17070.
- 2-Dehydro-3-deoxy-D-galactonate 6-phosphate <=> Glyceraldehyde 3-phosphate + Pyruvate in the cytosol. 2-dehydro-3-deoxy-6-phosphogalactonate aldolase (EC 4.1.2.21), encoded by ECW26_RS17065.
- D-Tagatose 1,6-biphosphate <=> Dihydroxyacetone phosphate + Glyceraldehyde 3-phosphate in the cytosol. Tagatose-bisphosphate aldolase (EC 4.1.2.40), encoded by ECW26_RS14635.
- Galactitol 1-phosphate + NAD+ <=> H+ + NADH + D-Tagatose 6-phosphate in the cytosol. Galactitol-1-phosphate dehydrogenase (EC 1.1.1.251), encoded by ECW26_RS10070.
- H2O + Lactose => D-Galactose + D-glucose in the cytosol. b-galactosidase (EC 3.2.1.23), encoded by ECW26_RS08270.
- ATP + D-Galactose => ADP + D-galactopyranose 1-phosphate + H+ in the cytosol. Galactokinase (EC 2.7.1.6), encoded by ECW26_RS06625.
- D-galactopyranose 1-phosphate + H+ + UTP <=> Diphosphate + UDP-D-galactose(2-) in the cytosol. Galactose-1-Phosphate Uridylyltransferase (EC 2.7.7.10, 2.7.7.64), encoded by ECW26_RS06620.
- UDPglucose <=> UDP-D-galactose(2-) in the cytosol. UDPglucose 4-Epimerase (EC 5.1.3.2), encoded by ECW26_RS06615.
- D-galactopyranose 1-phosphate + UDPglucose <=> D-Glucose 1-phosphate + UDP-D-galactose(2-) in the cytosol. UDPglucose-Hexose-1-Phosphate Uridylyltransferase (EC 2.7.7.12), no gene assigned.
- D-Glucose 1-phosphate + H+ + UTP <=> Diphosphate + UDPglucose in the cytosol. UTP-Glucose-1-Phosphate Uridylyltransferase (EC 2.7.7.9), encoded by ECW26_RS04235 or ECW26_RS09710.